A KEGG organism pathway
Organism: Stutzerimonas stutzeri DSM 10701 (Prokaryotes > Bacteria > other Gammaproteobacteria > Stutzerimonas)
Genes are placed on KEGG's reference pathway by orthology. The organism may not use every step.

## Reaction sequence 1
1) Nitrate => Nitrite. Nitrite + Acceptor + H2O <=> Nitrate + Reduced acceptor (R00798, EC 1.7.99.-). Catalysed by nitrate reductase / nitrite oxidoreductase, alpha subunit: narG (PSJM300_10320); nitrate reductase / nitrite oxidoreductase, beta subunit: narH (PSJM300_10315); nitrate reductase gamma subunit: PSJM300_10305; nitrate reductase (cytochrome): PSJM300_06165; nitrate reductase (cytochrome), electron transfer subunit: PSJM300_06160.
* Alternative to step 1: Nitrate => Nitrite. 2 Ferrocytochrome + Nitrate <=> 2 Ferricytochrome + Nitrite + H2O (R03071, EC 1.9.6.1). Catalysed by nitrate reductase (cytochrome): PSJM300_06165.
2) Nitrite => Nitric oxide. Nitric oxide + H2O + Ferricytochrome c <=> Nitrite + Ferrocytochrome c + H+ (R00783, EC 1.7.2.1). Catalysed by nitrite reductase (NO-forming): PSJM300_08655; nitrite reductase (NO-forming) / hydroxylamine reductase: PSJM300_03240. Alternatively: Nitric oxide + H2O + Oxidized azurin <=> Nitrite + Reduced azurin + H+ (R00785, EC 1.7.2.1). Catalysed by nitrite reductase (NO-forming): PSJM300_08655; nitrite reductase (NO-forming) / hydroxylamine reductase: PSJM300_03240.
3) Nitric oxide => Nitrous oxide. 2 Nitric oxide + 2 Ferrocytochrome c + 2 H+ <=> Nitrous oxide + 2 Ferricytochrome c + H2O (R00294, EC 1.7.2.5). Catalysed by nitric oxide reductase subunit C: PSJM300_03260, PSJM300_16560; nitric oxide reductase subunit B: PSJM300_03265, PSJM300_16565.
4) Nitrous oxide => Nitrogen. Nitrogen + 2 Ferricytochrome c + H2O <=> Nitrous oxide + 2 Ferrocytochrome c + 2 H+ (R02804, EC 1.7.2.4). Catalysed by nitrous-oxide reductase: PSJM300_03110.

## Reaction sequence 2
1) Nitrate => Nitrite. Reaction R00798 (narG, narH, PSJM300_10305, PSJM300_06165, PSJM300_06160), as in step 1 of reaction sequence 1. Alternatively: Nitrate + Hydroquinone <=> Nitrite + Quinone + H2O (R09497, EC 1.7.5.1). Catalysed by nitrate reductase / nitrite oxidoreductase, alpha subunit: narG; nitrate reductase / nitrite oxidoreductase, beta subunit: narH; nitrate reductase gamma subunit: PSJM300_10305. Alternatively: Reaction R03071 (PSJM300_06165), as in the alternative to step 1 of reaction sequence 1.
2) Nitrite => Ammonia. Ammonia + 3 NAD+ + 2 H2O <=> Nitrite + 3 NADH + 3 H+ (R00787, EC 1.7.1.15). Catalysed by nitrite reductase (NADH) large subunit: PSJM300_14185; nitrite reductase (NADH) small subunit: PSJM300_14180.

The pathway described above: Nitrogen cycle - Stutzerimonas stutzeri DSM 10701
KEGG pathway psj01310
Class: Pathway map

This map is essentially the same as map00910 Nitrogen metabolism, but an emphasis here is how chemical compounds are transformed as a biogeochemical cycle and how different microorganisms are involved in specific transformation processes represented by KEGG module M numbers. They include: nitrogen fixation of converting atmospheric nitrogen to ammonia by diazotrophs, such as Rhizobium and Klebsiella, nitrification or oxidation of ammonia to nitrite and nitrate by denitrifying bacteria, such as Nitrosospira, denitrification or reduction of nitrate ultimately to molecular nitrogen by denitrifying bacteria, such as Pseudomonas, dissimilatory nitrate reduction from nitrate to ammonia by many bacteria including Enterobacteria, and annamox or anaerobic ammonium oxidation for conversion of nitrite and ammonium ion directly to molecular nitrogen by certain Planctomycetota. In the nitrogen cycle, eukaryotes are involved only in the energy-consuming assimilatory nitrate reduction. More details of organism groups responsible for each transformation step can be viewed from Taxonomy mapping.

## Modules complete in this genome
* Denitrification, nitrate => nitrogen (M00529)
* Dissimilatory nitrate reduction, nitrate => ammonia (M00530)
